Pathway: Folate biosynthesis - Marinobacter sp. RI1
KEGG pathway mrx00790
Organism: Marinobacter sp. RI1 (Prokaryotes > Bacteria > other Gammaproteobacteria > Marinobacter)
Derived from the reference map by orthology, which does not show that the pathway is active here.
Only part of this genome's gene assignments is listed here.
Class: Metabolism > Metabolism of cofactors and vitamins

Tetrahydrofolate biosynthesis, GTP => THF (module M00126, partly present)
Step 1: GTP => Formamidopyrimidine nucleoside triphosphate. GTP + H2O <=> Formamidopyrimidine nucleoside triphosphate (R00428, EC 3.5.4.16). Catalysed by GTP cyclohydrolase IA: folE (MspRI1_06320).
Step 2: Formamidopyrimidine nucleoside triphosphate => 2,5-Diaminopyrimidine nucleoside triphosphate. Formamidopyrimidine nucleoside triphosphate + H2O <=> 2,5-Diaminopyrimidine nucleoside triphosphate + Formate (R05046, EC 3.5.4.16). Catalysed by GTP cyclohydrolase IA: folE.
Step 3: 2,5-Diaminopyrimidine nucleoside triphosphate <=> 2,5-Diamino-6-(5'-triphosphoryl-3',4'-trihydroxy-2'-oxopentyl)-amino-4-oxopyrimidine (R05048, EC 3.5.4.16). Catalysed by GTP cyclohydrolase IA: folE.
Step 4: 2,5-Diamino-6-(5'-triphosphoryl-3',4'-trihydroxy-2'-oxopentyl)-amino-4-oxopyrimidine => 7,8-Dihydroneopterin 3'-triphosphate. 7,8-Dihydroneopterin 3'-triphosphate + H2O <=> 2,5-Diamino-6-(5'-triphosphoryl-3',4'-trihydroxy-2'-oxopentyl)-amino-4-oxopyrimidine (R04639, EC 3.5.4.16). Catalysed by GTP cyclohydrolase IA: folE.
Step 5: 7,8-Dihydroneopterin 3'-triphosphate => Dihydroneopterin phosphate. Reaction R04638.
Step 6: Dihydroneopterin phosphate => 7,8-Dihydroneopterin. Reaction R04621.
Step 7: 7,8-Dihydroneopterin => 6-(Hydroxymethyl)-7,8-dihydropterin. 7,8-Dihydroneopterin <=> Glycolaldehyde + 6-(Hydroxymethyl)-7,8-dihydropterin (R03504, EC 4.1.2.25). Catalysed by 7,8-dihydroneopterin aldolase/epimerase/oxygenase: folB (MspRI1_00350).
Step 8: 6-(Hydroxymethyl)-7,8-dihydropterin => 6-Hydroxymethyl-7,8-dihydropterin diphosphate. ATP + 6-(Hydroxymethyl)-7,8-dihydropterin <=> AMP + 6-Hydroxymethyl-7,8-dihydropterin diphosphate (R03503, EC 2.7.6.3). Catalysed by 2-amino-4-hydroxy-6-hydroxymethyldihydropteridine diphosphokinase: folK_1 (MspRI1_00300), folK_2 (MspRI1_00340).
Step 9: From the product of step 7: 6-(Hydroxymethyl)-7,8-dihydropterin => Dihydropteroate. 6-(Hydroxymethyl)-7,8-dihydropterin + 4-Aminobenzoate <=> Dihydropteroate + H2O (R03066, EC 2.5.1.15). Catalysed by dihydropteroate synthase: folP (MspRI1_10940).
Step 10: From the product of step 8: 6-Hydroxymethyl-7,8-dihydropterin diphosphate => Dihydropteroate. 6-Hydroxymethyl-7,8-dihydropterin diphosphate + 4-Aminobenzoate <=> Diphosphate + Dihydropteroate (R03067, EC 2.5.1.15). Catalysed by dihydropteroate synthase: folP.
Step 11: Dihydropteroate => Dihydrofolate. ATP + Dihydropteroate + L-Glutamate <=> ADP + Orthophosphate + Dihydrofolate (R02237, EC 6.3.2.12, 6.3.2.17). Catalysed by dihydrofolate synthase / folylpolyglutamate synthase: folC (MspRI1_23610).
Step 12: Dihydrofolate <=> Tetrahydrofolate. Reaction R00936 or R00939.

PreQ1 biosynthesis, GTP => 7-Aminomethyl-7-deazaguanine (module M00988, partly present)
Step 1: GTP => Formamidopyrimidine nucleoside triphosphate. Reaction R00428 (folE), as in step 1 of module M00126.
Step 2: Formamidopyrimidine nucleoside triphosphate => 2,5-Diaminopyrimidine nucleoside triphosphate. Reaction R05046 (folE), as in step 2 of module M00126.
Step 3: 2,5-Diaminopyrimidine nucleoside triphosphate => 2,5-Diamino-6-(5'-triphosphoryl-3',4'-trihydroxy-2'-oxopentyl)-amino-4-oxopyrimidine. Reaction R05048 (folE), as in step 3 of module M00126.
Step 4: 2,5-Diamino-6-(5'-triphosphoryl-3',4'-trihydroxy-2'-oxopentyl)-amino-4-oxopyrimidine => 7,8-Dihydroneopterin 3'-triphosphate. Reaction R04639 (folE), as in step 4 of module M00126.
Step 5: 7,8-Dihydroneopterin 3'-triphosphate => 6-Carboxy-5,6,7,8-tetrahydropterin. Reaction R09959.
Step 6: 6-Carboxy-5,6,7,8-tetrahydropterin => 7-Carboxy-7-carbaguanine. 6-Carboxy-5,6,7,8-tetrahydropterin <=> 7-Carboxy-7-carbaguanine + Ammonia (R10002, EC 4.3.99.3). Catalysed by 7-carboxy-7-deazaguanine synthase: queE (MspRI1_04050).
Step 7: 7-Carboxy-7-carbaguanine => 7-Cyano-7-carbaguanine. 2 ATP + Ammonia + 7-Carboxy-7-carbaguanine <=> 2 AMP + 2 Diphosphate + 7-Cyano-7-carbaguanine (R09978, EC 6.3.4.20). Catalysed by 7-cyano-7-deazaguanine synthase: queC (MspRI1_04060).
Step 8: 7-Cyano-7-carbaguanine => 7-Aminomethyl-7-carbaguanine. 7-Aminomethyl-7-carbaguanine + 2 NADP+ <=> 7-Cyano-7-carbaguanine + 2 NADPH + 2 H+ (R07605, EC 1.7.1.13). Catalysed by 7-cyano-7-deazaguanine reductase: queF (MspRI1_20550).

Molybdenum cofactor biosynthesis, GTP => molybdenum cofactor (module M00880, partly present)
Step 1: GTP => (8S)-3',8-Cyclo-7,8-dihydroguanosine 5'-triphosphate. GTP + S-Adenosyl-L-methionine + Reduced acceptor <=> (8S)-3',8-Cyclo-7,8-dihydroguanosine 5'-triphosphate + 5'-Deoxyadenosine + L-Methionine + Acceptor (R09394, EC 4.1.99.22). Catalysed by GTP 3',8-cyclase: moaA (MspRI1_12740).
Step 2: (8S)-3',8-Cyclo-7,8-dihydroguanosine 5'-triphosphate => Precursor Z. (8S)-3',8-Cyclo-7,8-dihydroguanosine 5'-triphosphate + H2O <=> Precursor Z + Diphosphate (R11372, EC 4.6.1.17). Catalysed by cyclic pyranopterin monophosphate synthase: moaC (MspRI1_32390).
Step 3: Precursor Z => Molybdopterin. Precursor Z + 2 Thiocarboxy-[sulfur-carrier protein] <=> Molybdopterin + 2 Sulfur-carrier protein (R09395, EC 2.8.1.12). Catalysed by molybdopterin synthase catalytic subunit: moaE (MspRI1_01280).
Step 4: Molybdopterin => Adenylated molybdopterin. ATP + Molybdopterin <=> Diphosphate + Adenylated molybdopterin (R09726, EC 2.7.7.75). Catalysed by molybdopterin adenylyltransferase: moaB (MspRI1_01250).
Step 5: Adenylated molybdopterin => Molybdoenzyme molybdenum cofactor. Reaction R09735.

Further reactions
- GTP => 2,5-Diamino-6-(5-phospho-D-ribosylamino)pyrimidin-4(3H)-one. GTP + 4 H2O <=> Formate + 2,5-Diamino-6-(5-phospho-D-ribosylamino)pyrimidin-4(3H)-one + 2 Orthophosphate (R00425, EC 3.5.4.25). Catalysed by GTP cyclohydrolase II: ribA (MspRI1_32380); 3,4-dihydroxy 2-butanone 4-phosphate synthase / GTP cyclohydrolase II: ribBA (MspRI1_33190).
- 7,8-Dihydroneopterin 3'-triphosphate <=> 7,8-Dihydromonapterin 3'-triphosphate (R11082, EC 5.1.99.7). Catalysed by D-erythro-7,8-dihydroneopterin triphosphate epimerase: folX (MspRI1_06310).
- 7,8-Dihydroneopterin => 7,8-Dihydroxanthopterin. 7,8-Dihydroneopterin + Oxygen <=> 7,8-Dihydroxanthopterin + Formate + Glycolaldehyde (R11037, EC 1.13.11.81). Catalysed by 7,8-dihydroneopterin aldolase/epimerase/oxygenase: folB.
- 7,8-Dihydroneopterin <=> 7,8-Dihydromonapterin (R11073, EC 5.1.99.8). Catalysed by 7,8-dihydroneopterin aldolase/epimerase/oxygenase: folB.
- Tetrahydrofolate <=> THF-L-glutamate. ATP + Tetrahydrofolate + L-Glutamate <=> ADP + Orthophosphate + THF-L-glutamate (R00942, EC 6.3.2.17). Catalysed by dihydrofolate synthase / folylpolyglutamate synthase: folC.
- Molybdoenzyme molybdenum cofactor => Guanylyl molybdenum cofactor. Molybdoenzyme molybdenum cofactor + GTP <=> Guanylyl molybdenum cofactor + Diphosphate (R11581, EC 2.7.7.77). Catalysed by molybdenum cofactor guanylyltransferase: mobA (MspRI1_01290).
- Chorismate => 4-Amino-4-deoxychorismate. Chorismate + L-Glutamine <=> 4-Amino-4-deoxychorismate + L-Glutamate (R01716, EC 2.6.1.85). Catalysed by para-aminobenzoate synthetase component I: pabB (MspRI1_23870).
- 4-Amino-4-deoxychorismate => 4-Aminobenzoate. 4-Amino-4-deoxychorismate <=> 4-Aminobenzoate + Pyruvate (R05553, EC 4.1.3.38). Catalysed by 4-amino-4-deoxychorismate lyase: pabC (MspRI1_26430).
- THF-polyglutamate <=> THF-polyglutamate. ATP + THF-polyglutamate(n) + L-Glutamate <=> ADP + Orthophosphate + THF-polyglutamate(n+1) (R04241, EC 6.3.2.17). Catalysed by dihydrofolate synthase / folylpolyglutamate synthase: folC.
